Galactose metabolism in Gardnerella vaginalis
Subsystem of 2702.92 (emmamglass/bacterialvaginosis_interactions), a genome-scale metabolic model of Gardnerella vaginalis. It holds 7 reactions and 17 genes.
The model file names no subsystems; reactions are grouped by the subsystem or pathway that their identifiers have in BiGG, VMH, KEGG or MetaCyc, so a group may be only a fragment of its pathway.
The model names genes by KEGG entries, such as gvg:HMPREF0421_20204. These are probably homologs, not this organism's own genes.

1. Sucrose Alpha-Glucohydrolase, EC 3.2.1.10, 3.2.1.20, 3.2.1.26
   Sucrose + H2O <=> D-Fructose + ALPHA-D-GLUCOSE  (cytosol)
   Genes: gvg:HMPREF0421_20204 or bfr:BF1397 or ane:AN27039_2097 or gwc:GWCH70_0704

2. Lactose galactohydrolase, EC 3.2.1.108
   H2O + beta-Lactose <=> beta D-Galactose + ALPHA-D-GLUCOSE  (cytosol)
   Genes: gvg:HMPREF0421_20100 or gvg:HMPREF0421_21247 or alus:STSP2_02529 or lrs:PX52LOC_03356 or gvg:HMPREF0421_21246

3. Protein-N(pai)-phosphohistidine:sugar N(pai)-phosphotransferase, EC 2.7.1.69
   beta-Lactose + Protein N-pros-phosphohistidine <=> Lactose-6-phosphate + Protein histidine  (cytosol)
   Genes: erm:EYR00_14535

4. ATP:D-galactose 1-phosphotransferase, EC 2.7.1.6
   ATP + Galactose <=> D-Galactose 1-phosphate + ADP + H+  (cytosol)
   Genes: gvg:HMPREF0421_21182

5. UDPglucose:alpha-D-galactose-1-phosphate uridylyltransferase, EC 2.7.7.12
   UDP-glucose + D-Galactose 1-phosphate <=> UDP-galactose + Glucose-1-phosphate  (cytosol)
   Genes: gvh:HMPREF9231_0356 or gvg:HMPREF0421_21097

6. UDP-D-galactopyranose furanomutase, EC 5.4.99.9
   UDP-galactose <=> UDP-D-galacto-1,4-furanose  (cytosol)
   Genes: gvg:HMPREF0421_20414 or lacy:A4V08_23345

7. 4-epimerase, EC 5.1.3.2
   UDP-glucose <=> UDP-galactose  (cytosol)
   Genes: gvg:HMPREF0421_21174 or con:TQ29_09885

Genes: gvg:HMPREF0421_20204, bfr:BF1397, ane:AN27039_2097, gwc:GWCH70_0704, erm:EYR00_14535, gvg:HMPREF0421_20100, gvg:HMPREF0421_21247, alus:STSP2_02529, lrs:PX52LOC_03356, gvg:HMPREF0421_21246, gvg:HMPREF0421_21182, gvh:HMPREF9231_0356, gvg:HMPREF0421_21097, gvg:HMPREF0421_20414, lacy:A4V08_23345, gvg:HMPREF0421_21174, con:TQ29_09885